violaxanthin, antheraxanthin and zeaxanthin interconversion in an organism or community that the file does not name
Subsystem of Core_model_1_0_0_alpha (Subasree514/Flux_Simulations), a genome-scale metabolic model of an organism or community that the file does not name. It holds 4 reactions.

- zeaxanthin + 2 H+ + 2 Reduced_ferredoxins + OXYGEN-MOLECULE -> H2O + 2 Oxidized_ferredoxins + antheraxanthin in the plastid. RXN-7978:NIL (EC 1.14.13.90), no gene assigned.
- 2 H+ + OXYGEN-MOLECULE + antheraxanthin + 2 Reduced_ferredoxins -> H2O + violaxanthin + 2 Oxidized_ferredoxins in the plastid. RXN-7979:NIL (EC 1.14.13.90), no gene assigned.
- L-Ascorbate + violaxanthin -> L-DEHYDRO-ASCORBATE + H2O + antheraxanthin in the plastid. RXN-7984:NIL (EC 1.10.99.3), no gene assigned.
- L-Ascorbate + antheraxanthin -> L-DEHYDRO-ASCORBATE + zeaxanthin + H2O in the plastid. RXN-7985:NIL (EC 1.10.99.3), no gene assigned.